One subsystem of SRR22360830_bin.22 (ParkinsonLab/Chicken_microbiome), a genome-scale metabolic model of an organism or community that the file does not name: 3 reactions and 2 genes.
The model file names no subsystems; reactions are grouped by the subsystem or pathway that their identifiers have in BiGG, VMH, KEGG or MetaCyc, so a group may be only a fragment of its pathway.

reaction | equation | compartment | EC | gene rule | PMID
2-Phospho-D-glycerate 2,3-phosphomutase | 2-Phospho-D-glycerate <=> 3-Phosphoglycerate | cytosol | 5.4.2.12 | k141_33485_4332_2869 | -
5,10-Methylenetetrahydrofolate:glycine hydroxymethyltransferase | H2O + Glycine + 5-10-Methylenetetrahydrofolate <=> L-Serine + Tetrahydrofolate | cytosol | 2.1.2.1 | k141_93584_2148_949 | -
5,10-methylenetetrahydromethanopterin:glycine hydroxymethyltransferase | L-Serine + H4MPT => H2O + Glycine + 5,10-Methylenetetrahydromethanopterin | cytosol | 2.1.2.1 | k141_93584_2148_949 | - Closed in the default model.

Genes: k141_93584_2148_949, k141_33485_4332_2869

Subsystem: formaldehyde assimilation I (serine pathway)